Generated by homology with MetaCyc database (JunGeng/Microbiota-D3): bisabolene biosynthesis (engineered)
Organism: Streptococcus sp. C150
3 reactions and 2 genes.

1. isopentenyl-diphosphate Delta-isomerase;isopentenyl-diphosphate delta-isomerase;isopentenyl diphosphate isomerase;isopentenyl pyrophosphate isomerase;IPP isomerase (IPPISOM-RXN), EC 5.3.3.2
   isopentenyl diphosphate ⇌ dimethylallyl diphosphate  (system)
   Genes: WP_008534045.1
   Rhea 23287; KEGG R01123

2. geranyl pyrophosphate synthase;dimethylallyltransferase;geranylpyrophosphate synthase;geranyl diphosphate synthase;dimethylallyltranstransferase (GPPSYN-RXN), EC 2.5.1.1
   dimethylallyl diphosphate + isopentenyl diphosphate → geranyl diphosphate + diphosphate  (system)
   Genes: WP_008534419.1
   Rhea 22408; KEGG R01658

3. farnesyl diphosphate synthase;omega,E,E-farnesyl diphosphate synthase;farnesyl pyrophosphate synthase (FPPSYN-RXN), EC 2.5.1.10
   isopentenyl diphosphate + geranyl diphosphate → (2E,6E)-farnesyl diphosphate + diphosphate  (system)
   Genes: WP_008534419.1
   Rhea 19361; KEGG R02003

Genes: WP_008534045.1, WP_008534419.1